Cell Envelope Biosynthesis in an organism or community that the file does not name
Subsystem of iSFV_1184 (pascalaldo/bigg_models_data), a genome-scale metabolic model of an organism or community that the file does not name. It holds 132 reactions and 50 genes.
The model file names no subsystems; reactions are grouped by the subsystem or pathway that their identifiers have in BiGG, VMH, KEGG or MetaCyc, so a group may be only a fragment of its pathway.

1. 3-oxoacyl-[acyl-carrier-protein] reductase (n-C4:0) (3OAR40), EC 1.1.1.100
   Acetoacetyl-ACP + H+ + NADPH ⇌ (3R)-3-Hydroxyacyl-[acyl-carrier protein] + NADP+  (cytosol)
   Genes: SFV_1113

2. 3-hydroxyacyl-[acyl-carrier-protein] dehydratase (n-C4:0) (3HAD40), EC 4.2.1.58
   (3R)-3-Hydroxyacyl-[acyl-carrier protein] → But-2-enoyl-[acyl-carrier protein] + H2O  (cytosol)
   Genes: SFV_0962 or SFV_0163

3. enoyl-[acyl-carrier-protein] reductase (NADH) (n-C4:0) (EAR40x), EC 2.3.1.-
   But-2-enoyl-[acyl-carrier protein] + H+ + NADH → Butyryl-ACP (n-C4:0ACP) + NAD+  (cytosol)
   Genes: SFV_1302

4. 3-oxoacyl-[acyl-carrier-protein] synthase (n-C6:0) (3OAS60), EC 2.3.1.86
   Butyryl-ACP (n-C4:0ACP) + H+ + Malonyl-[acyl-carrier protein] → 3-Oxohexanoyl-[acyl-carrier protein] + acyl carrier protein + CO2  (cytosol)
   Genes: SFV_1115 or SFV_2392

5. 3-oxoacyl-[acyl-carrier-protein] reductase (n-C6:0) (3OAR60), EC 1.1.1.100, 2.3.1.-, 2.3.1.85
   3-Oxohexanoyl-[acyl-carrier protein] + H+ + NADPH ⇌ (R)-3-Hydroxyhexanoyl-[acyl-carrier protein] + NADP+  (cytosol)
   Genes: SFV_1113

6. 3-hydroxyacyl-[acyl-carrier-protein] dehydratase (n-C6:0) (3HAD60), EC 2.3.1.-, 2.3.1.85, 2.3.1.86
   (R)-3-Hydroxyhexanoyl-[acyl-carrier protein] → H2O + trans-Hex-2-enoyl-[acyl-carrier protein]  (cytosol)
   Genes: SFV_0962 or SFV_0163

7. enoyl-[acyl-carrier-protein] reductase (NADH) (n-C6:0) (EAR60x), EC 2.3.1.-
   H+ + NADH + trans-Hex-2-enoyl-[acyl-carrier protein] → Hexanoyl-ACP (n-C6:0ACP) + NAD+  (cytosol)
   Genes: SFV_1302

8. 3-oxoacyl-[acyl-carrier-protein] synthase (n-C8:0) (3OAS80), EC 2.3.1.86
   H+ + Hexanoyl-ACP (n-C6:0ACP) + Malonyl-[acyl-carrier protein] → 3-Oxooctanoyl-[acyl-carrier protein] + acyl carrier protein + CO2  (cytosol)
   Genes: SFV_2392 or SFV_1115

9. 3-oxoacyl-[acyl-carrier-protein] reductase (n-C8:0) (3OAR80), EC 1.1.1.100, 2.3.1.-, 2.3.1.85
   3-Oxooctanoyl-[acyl-carrier protein] + H+ + NADPH ⇌ (R)-3-Hydroxyoctanoyl-[acyl-carrier protein] + NADP+  (cytosol)
   Genes: SFV_1113

10. 3-hydroxyacyl-[acyl-carrier-protein] dehydratase (n-C8:0) (3HAD80), EC 2.3.1.-, 2.3.1.85, 2.3.1.86
   (R)-3-Hydroxyoctanoyl-[acyl-carrier protein] → H2O + trans-Oct-2-enoyl-[acyl-carrier protein]  (cytosol)
   Genes: SFV_0962 or SFV_0163

11. enoyl-[acyl-carrier-protein] reductase (NADH) (n-C8:0) (EAR80x), EC 2.3.1.-
   H+ + NADH + trans-Oct-2-enoyl-[acyl-carrier protein] → NAD+ + Octanoyl-ACP (n-C8:0ACP)  (cytosol)
   Genes: SFV_1302

12. 3-oxoacyl-[acyl-carrier-protein] synthase (n-C10:0) (3OAS100), EC 2.3.1.86
   H+ + Malonyl-[acyl-carrier protein] + Octanoyl-ACP (n-C8:0ACP) → 3-Oxodecanoyl-[acyl-carrier protein] + acyl carrier protein + CO2  (cytosol)
   Genes: SFV_2392 or SFV_1115

13. 3-oxoacyl-[acyl-carrier-protein] reductase (n-C10:0) (3OAR100), EC 1.1.1.100, 2.3.1.-, 2.3.1.85
   3-Oxodecanoyl-[acyl-carrier protein] + H+ + NADPH ⇌ (R)-3-Hydroxydecanoyl-[acyl-carrier protein] + NADP+  (cytosol)
   Genes: SFV_1113

14. 3-hydroxyacyl-[acyl-carrier-protein] dehydratase (n-C10:0) (3HAD100), EC 2.3.1.-, 2.3.1.85, 2.3.1.86
   (R)-3-Hydroxydecanoyl-[acyl-carrier protein] → H2O + trans-Dec-2-enoyl-[acyl-carrier protein]  (cytosol)
   Genes: SFV_0962 or SFV_0163

15. enoyl-[acyl-carrier-protein] reductase (NADH) (n-C10:0) (EAR100x), EC 2.3.1.-
   H+ + NADH + trans-Dec-2-enoyl-[acyl-carrier protein] → Decanoyl-ACP (n-C10:0ACP) + NAD+  (cytosol)
   Genes: SFV_1302

16. 3-oxoacyl-[acyl-carrier-protein] synthase (n-C12:0) (3OAS120), EC 2.3.1.86
   Decanoyl-ACP (n-C10:0ACP) + H+ + Malonyl-[acyl-carrier protein] → 3-Oxododecanoyl-[acyl-carrier protein] + acyl carrier protein + CO2  (cytosol)
   Genes: SFV_1115 or SFV_2392

17. 3-oxoacyl-[acyl-carrier-protein] reductase (n-C12:0) (3OAR120), EC 1.1.1.100, 2.3.1.-, 2.3.1.85
   3-Oxododecanoyl-[acyl-carrier protein] + H+ + NADPH ⇌ (R)-3-Hydroxydodecanoyl-[acyl-carrier protein] + NADP+  (cytosol)
   Genes: SFV_1113

18. 3-hydroxyacyl-[acyl-carrier-protein] dehydratase (n-C12:0) (3HAD120), EC 2.3.1.-, 2.3.1.85, 2.3.1.86
   (R)-3-Hydroxydodecanoyl-[acyl-carrier protein] → H2O + trans-Dodec-2-enoyl-[acyl-carrier protein]  (cytosol)
   Genes: SFV_0163 or SFV_0962

19. enoyl-[acyl-carrier-protein] reductase (NADH) (n-C12:0) (EAR120x), EC 2.3.1.-
   H+ + NADH + trans-Dodec-2-enoyl-[acyl-carrier protein] → Dodecanoyl-ACP (n-C12:0ACP) + NAD+  (cytosol)
   Genes: SFV_1302

20. 3-oxoacyl-[acyl-carrier-protein] synthase (n-C14:0) (3OAS140), EC 2.3.1.86
   Dodecanoyl-ACP (n-C12:0ACP) + H+ + Malonyl-[acyl-carrier protein] → 3-Oxotetradecanoyl-[acyl-carrier protein] + acyl carrier protein + CO2  (cytosol)
   Genes: SFV_2392 or SFV_1115

21. 3-oxoacyl-[acyl-carrier-protein] reductase (n-C14:0) (3OAR140), EC 1.1.1.100, 2.3.1.-, 2.3.1.85
   3-Oxotetradecanoyl-[acyl-carrier protein] + H+ + NADPH ⇌ (R)-3-Hydroxytetradecanoyl-[acyl-carrier protein] + NADP+  (cytosol)
   Genes: SFV_1113

22. 3-hydroxyacyl-[acyl-carrier-protein] dehydratase (n-C14:0) (3HAD140), EC 2.3.1.-, 2.3.1.85, 2.3.1.86
   (R)-3-Hydroxytetradecanoyl-[acyl-carrier protein] → H2O + trans-Tetradec-2-enoyl-[acyl-carrier protein]  (cytosol)
   Genes: SFV_0962 or SFV_0163

23. enoyl-[acyl-carrier-protein] reductase (NADH) (n-C14:0) (EAR140x), EC 2.3.1.-
   H+ + NADH + trans-Tetradec-2-enoyl-[acyl-carrier protein] → Myristoyl-ACP (n-C14:0ACP) + NAD+  (cytosol)
   Genes: SFV_1302

24. 3-oxoacyl-[acyl-carrier-protein] synthase (n-C16:0) (3OAS160), EC 2.3.1.86
   H+ + Malonyl-[acyl-carrier protein] + Myristoyl-ACP (n-C14:0ACP) → 3-Oxohexadecanoyl-[acyl-carrier protein] + acyl carrier protein + CO2  (cytosol)
   Genes: SFV_2392 or SFV_1115

25. 3-oxoacyl-[acyl-carrier-protein] reductase (n-C16:0) (3OAR160), EC 1.1.1.100, 2.3.1.-, 2.3.1.85
   3-Oxohexadecanoyl-[acyl-carrier protein] + H+ + NADPH ⇌ R-3-hydroxypalmitoyl-[acyl-carrier protein] + NADP+  (cytosol)
   Genes: SFV_1113

26. 3-hydroxyacyl-[acyl-carrier-protein] dehydratase (n-C16:0) (3HAD160), EC 2.3.1.-, 2.3.1.85, 2.3.1.86
   R-3-hydroxypalmitoyl-[acyl-carrier protein] → H2O + trans-Hexadec-2-enoyl-[acyl-carrier protein]  (cytosol)
   Genes: SFV_0962 or SFV_0163

27. enoyl-[acyl-carrier-protein] reductase (NADH) (n-C16:0) (EAR160x), EC 1.3.1.9
   H+ + NADH + trans-Hexadec-2-enoyl-[acyl-carrier protein] → NAD+ + Palmitoyl-ACP (n-C16:0ACP)  (cytosol)
   Genes: SFV_1302

28. 3-oxoacyl-[acyl-carrier-protein] synthase (n-C18:0) (3OAS180), EC 2.3.1.41
   H+ + Malonyl-[acyl-carrier protein] + Palmitoyl-ACP (n-C16:0ACP) → 3-Oxooctadecanoyl-[acyl-carrier protein] + acyl carrier protein + CO2  (cytosol)
   Genes: SFV_1115 or SFV_2392

29. 3-oxoacyl-[acyl-carrier-protein] reductase (n-C18:0) (3OAR180), EC 1.1.1.100
   3-Oxooctadecanoyl-[acyl-carrier protein] + H+ + NADPH ⇌ (R)-3-Hydroxyoctadecanoyl-[acyl-carrier protein] + NADP+  (cytosol)
   Genes: SFV_1113

30. 3-hydroxyacyl-[acyl-carrier-protein] dehydratase (n-C18:0) (3HAD180), EC 2.3.1.-, 4.2.1.-, 4.2.1.61
   (R)-3-Hydroxyoctadecanoyl-[acyl-carrier protein] → H2O + trans-octadec-2-enoyl-[acyl-carrier protein]  (cytosol)
   Genes: SFV_0962 or SFV_0163

31. enoyl-[acyl-carrier-protein] reductase (NADH) (n-C18:0) (EAR180x), EC 1.3.1.9
   H+ + NADH + trans-octadec-2-enoyl-[acyl-carrier protein] → NAD+ + Octadecanoyl-ACP (n-C18:0ACP)  (cytosol)
   Genes: SFV_1302

32. enoyl-[acyl-carrier-protein] reductase (NADPH) (n-C18:0) (EAR180y), EC 1.3.1.10
   H+ + NADPH + trans-octadec-2-enoyl-[acyl-carrier protein] → NADP+ + Octadecanoyl-ACP (n-C18:0ACP)  (cytosol)
   Genes: SFV_1302

33. acyl-[acyl-carrier-protein] synthetase (n-C14:0) (AACPS1), EC 6.2.1.20
   acyl carrier protein + ATP + tetradecanoate (n-C14:0) → AMP + Myristoyl-ACP (n-C14:0ACP) + Diphosphate  (cytosol)
   Genes: SFV_2914 and SFV_1114

34. fatty-acyl-ACP hydrolase (FA140ACPHi), EC 3.1.2.14
   H2O + Myristoyl-ACP (n-C14:0ACP) → acyl carrier protein + H+ + tetradecanoate (n-C14:0)  (cytosol)
   Genes: acpH

35. acyl-[acyl-carrier-protein] synthetase  (n-C14:1) (AACPS2), EC 6.2.1.20
   acyl carrier protein + ATP + tetradecenoate (n-C14:1) → AMP + Diphosphate + cis-tetradec-7-enoyl-[acyl-carrier protein] (n-C14:1)  (cytosol)
   Genes: SFV_2914 and SFV_1114

36. 3-oxoacyl-[acyl-carrier-protein] synthase (n-C16:1) (3OAS161), EC 2.3.1.41
   H+ + Malonyl-[acyl-carrier protein] + cis-tetradec-7-enoyl-[acyl-carrier protein] (n-C14:1) → 3-oxo-cis-palm-9-eoyl-[acyl-carrier protein] + acyl carrier protein + CO2  (cytosol)
   Genes: SFV_2392

37. 3-oxoacyl-[acyl-carrier-protein] reductase (n-C16:1) (3OAR161), EC 1.1.1.100
   3-oxo-cis-palm-9-eoyl-[acyl-carrier protein] + H+ + NADPH → (R)-3-hydroxy-cis-palm-9-eoyl-[acyl-carrier protein] + NADP+  (cytosol)
   Genes: SFV_1113

38. 3-hydroxyacyl-[acyl-carrier-protein] dehydratase (n-C16:1) (3HAD161), EC 4.2.1.61
   (R)-3-hydroxy-cis-palm-9-eoyl-[acyl-carrier protein] → H2O + trans-3-cis-9-palmitoleoyl-[acyl-carrier protein]  (cytosol)
   Genes: SFV_0163 or SFV_0962

39. enoyl-[acyl-carrier-protein] reductase (NADH) (n-C16:1) (EAR161x), EC 1.3.1.9
   H+ + NADH + trans-3-cis-9-palmitoleoyl-[acyl-carrier protein] → cis-hexadec-9-enoyl-[acyl-carrier protein] (n-C16:1) + NAD+  (cytosol)
   Genes: SFV_1302

40. 3-oxoacyl-[acyl-carrier-protein] synthase (n-C18:1) (3OAS181), EC 2.3.1.179
   H+ + cis-hexadec-9-enoyl-[acyl-carrier protein] (n-C16:1) + Malonyl-[acyl-carrier protein] → 3-oxo-cis-vacc-11-enoyl-[acyl-carrier protein] + acyl carrier protein + CO2  (cytosol)
   Genes: SFV_1115

41. 3-oxoacyl-[acyl-carrier-protein] reductase (n-C18:1) (3OAR181), EC 1.1.1.100
   3-oxo-cis-vacc-11-enoyl-[acyl-carrier protein] + H+ + NADPH → (R)-3-hydroxy-cis-vacc-11-enoyl-[acyl-carrier protein] + NADP+  (cytosol)
   Genes: SFV_1113

42. 3-hydroxyacyl-[acyl-carrier-protein] dehydratase (n-C18:1) (3HAD181), EC 4.2.1.61
   (R)-3-hydroxy-cis-vacc-11-enoyl-[acyl-carrier protein] → H2O + trans-3-cis-11-vacceoyl-[acyl-carrier protein]  (cytosol)
   Genes: SFV_0962 or SFV_0163

43. enoyl-[acyl-carrier-protein] reductase (NADH) (n-C18:1) (EAR181x), EC 1.3.1.9
   H+ + NADH + trans-3-cis-11-vacceoyl-[acyl-carrier protein] → NAD+ + cis-octadec-11-enoyl-[acyl-carrier protein] (n-C18:1)  (cytosol)
   Genes: SFV_1302

44. enoyl-[acyl-carrier-protein] reductase (NADPH) (n-C18:1) (EAR181y), EC 1.3.1.10
   H+ + NADPH + trans-3-cis-11-vacceoyl-[acyl-carrier protein] → NADP+ + cis-octadec-11-enoyl-[acyl-carrier protein] (n-C18:1)  (cytosol)
   Genes: SFV_1302

45. acyl-[acyl-carrier-protein] synthetase  (n-C16:0) (AACPS3), EC 6.2.1.20
   acyl carrier protein + ATP + Hexadecanoate (n-C16:0) → AMP + Palmitoyl-ACP (n-C16:0ACP) + Diphosphate  (cytosol)
   Genes: SFV_2914 and SFV_1114

46. fatty-acyl-ACP hydrolase (FA160ACPHi), EC 3.1.2.14
   H2O + Palmitoyl-ACP (n-C16:0ACP) → acyl carrier protein + H+ + Hexadecanoate (n-C16:0)  (cytosol)
   Genes: acpH

47. acyl-[acyl-carrier-protein] synthetase  (n-C16:1) (AACPS4)
   acyl carrier protein + ATP + Hexadecenoate (n-C16:1) → AMP + cis-hexadec-9-enoyl-[acyl-carrier protein] (n-C16:1) + Diphosphate  (cytosol)
   Genes: SFV_2914 and SFV_1114

48. fatty-acyl-ACP hydrolase (FA161ACPHi), EC 3.1.2.14
   H2O + cis-hexadec-9-enoyl-[acyl-carrier protein] (n-C16:1) → acyl carrier protein + H+ + Hexadecenoate (n-C16:1)  (cytosol)
   Genes: acpH

49. acyl-[acyl-carrier-protein] synthetase  (n-C18:1) (AACPS5)
   acyl carrier protein + ATP + octadecenoate (n-C18:1) → AMP + cis-octadec-11-enoyl-[acyl-carrier protein] (n-C18:1) + Diphosphate  (cytosol)
   Genes: SFV_2914 and SFV_1114

50. acyl-[acyl-carrier-protein] synthetase  (n-C18:0) (AACPS6), EC 6.2.1.20
   acyl carrier protein + ATP + octadecanoate (n-C18:0) → AMP + Octadecanoyl-ACP (n-C18:0ACP) + Diphosphate  (cytosol)
   Genes: SFV_2914 and SFV_1114

51. acyl-[acyl-carrier-protein] synthetase  (n-C12:0) (AACPS7), EC 6.2.1.
   acyl carrier protein + ATP + Dodecanoate (n-C12:0) → AMP + Dodecanoyl-ACP (n-C12:0ACP) + Diphosphate  (cytosol)
   Genes: SFV_2914 and SFV_1114

52. fatty-acyl-ACP hydrolase (FA120ACPHi), EC 3.1.2.21
   Dodecanoyl-ACP (n-C12:0ACP) + H2O → acyl carrier protein + Dodecanoate (n-C12:0) + H+  (cytosol)
   Genes: acpH

53. acyl-[acyl-carrier-protein] synthetase  (n-C10:0) (AACPS8), EC 6.2.1.20
   acyl carrier protein + ATP + Decanoate (n-C10:0) → AMP + Decanoyl-ACP (n-C10:0ACP) + Diphosphate  (cytosol)
   Genes: SFV_2914 and SFV_1114

54. fatty-acyl-ACP hydrolase (FA100ACPHi), EC 3.1.2.21
   Decanoyl-ACP (n-C10:0ACP) + H2O → acyl carrier protein + Decanoate (n-C10:0) + H+  (cytosol)
   Genes: acpH

55. acyl-[acyl-carrier-protein] synthetase  (n-C8:0) (AACPS9), EC 6.2.1.
   acyl carrier protein + ATP + octanoate (n-C8:0) → AMP + Octanoyl-ACP (n-C8:0ACP) + Diphosphate  (cytosol)
   Genes: SFV_2914 and SFV_1114

56. fatty-acyl-ACP hydrolase (FA80ACPHi), EC 3.1.2.21
   H2O + Octanoyl-ACP (n-C8:0ACP) → acyl carrier protein + H+ + octanoate (n-C8:0)  (cytosol)
   Genes: acpH

57. enoyl-[acyl-carrier-protein] reductase (NADPH) (n-C16:1) (EAR161y), EC 1.3.1.10
   H+ + NADPH + trans-3-cis-9-palmitoleoyl-[acyl-carrier protein] → cis-hexadec-9-enoyl-[acyl-carrier protein] (n-C16:1) + NADP+  (cytosol)
   Genes: SFV_1302

58. fatty-acyl-ACP hydrolase (FA141ACPHi), EC 3.1.2.14
   H2O + cis-tetradec-7-enoyl-[acyl-carrier protein] (n-C14:1) → acyl carrier protein + H+ + tetradecenoate (n-C14:1)  (cytosol)
   Genes: acpH

59. enoyl-[acyl-carrier-protein] reductase (NADPH) (n-C16:0) (EAR160y), EC 1.3.1.10
   H+ + NADPH + trans-Hexadec-2-enoyl-[acyl-carrier protein] → NADP+ + Palmitoyl-ACP (n-C16:0ACP)  (cytosol)
   Genes: SFV_1302

60. enoyl-[acyl-carrier-protein] reductase (NADPH) (n-C14:0) (EAR140y), EC 2.3.1.86
   H+ + NADPH + trans-Tetradec-2-enoyl-[acyl-carrier protein] → Myristoyl-ACP (n-C14:0ACP) + NADP+  (cytosol)
   Genes: SFV_1302

61. enoyl-[acyl-carrier-protein] reductase (NADPH) (n-C12:0) (EAR120y), EC 2.3.1.86
   H+ + NADPH + trans-Dodec-2-enoyl-[acyl-carrier protein] → Dodecanoyl-ACP (n-C12:0ACP) + NADP+  (cytosol)
   Genes: SFV_1302

62. enoyl-[acyl-carrier-protein] reductase (NADPH) (n-C10:0) (EAR100y), EC 2.3.1.86
   H+ + NADPH + trans-Dec-2-enoyl-[acyl-carrier protein] → Decanoyl-ACP (n-C10:0ACP) + NADP+  (cytosol)
   Genes: SFV_1302

63. trans-2-decenoyl-ACP isomerase (T2DECAI)
   trans-Dec-2-enoyl-[acyl-carrier protein] ⇌ cis-dec-3-enoyl-[acyl-carrier protein] (n-C10:1)  (cytosol)
   Genes: SFV_0962

64. 3-oxoacyl-[acyl-carrier-protein] synthase (n-C12:1) (3OAS121), EC 2.3.1.41
   cis-dec-3-enoyl-[acyl-carrier protein] (n-C10:1) + H+ + Malonyl-[acyl-carrier protein] → 3-oxo-cis-dodec-5-enoyl-[acyl-carrier protein] + acyl carrier protein + CO2  (cytosol)
   Genes: SFV_2392

65. 3-oxoacyl-[acyl-carrier-protein] reductase (n-C12:1) (3OAR121), EC 1.1.1.100
   3-oxo-cis-dodec-5-enoyl-[acyl-carrier protein] + H+ + NADPH → (R)-3-hydroxy-cis-dodec-5-enoyl-[acyl-carrier protein] + NADP+  (cytosol)
   Genes: SFV_1113

66. 3-hydroxyacyl-[acyl-carrier-protein] dehydratase (n-C12:1) (3HAD121), EC 4.2.1.61
   (R)-3-hydroxy-cis-dodec-5-enoyl-[acyl-carrier protein] → H2O + trans-3-cis-5-dodecenoyl-[acyl-carrier protein]  (cytosol)
   Genes: SFV_0163 or SFV_0962

67. enoyl-[acyl-carrier-protein] reductase (NADH) (n-C12:1) (EAR121x), EC 1.3.1.9
   H+ + NADH + trans-3-cis-5-dodecenoyl-[acyl-carrier protein] → cis-dodec-5-enoyl-[acyl-carrier protein] (n-C12:1) + NAD+  (cytosol)
   Genes: SFV_1302

68. 3-oxoacyl-[acyl-carrier-protein] synthase (n-C14:1) (3OAS141), EC 2.3.1.41
   cis-dodec-5-enoyl-[acyl-carrier protein] (n-C12:1) + H+ + Malonyl-[acyl-carrier protein] → 3-oxo-cis-myristol-7-eoyl-[acyl-carrier protein] + acyl carrier protein + CO2  (cytosol)
   Genes: SFV_2392

69. 3-oxoacyl-[acyl-carrier-protein] reductase (n-C14:1) (3OAR141), EC 1.1.1.100
   3-oxo-cis-myristol-7-eoyl-[acyl-carrier protein] + H+ + NADPH → (R)-3-hydroxy-cis-myristol-7-eoyl-[acyl-carrier protein] + NADP+  (cytosol)
   Genes: SFV_1113

70. 3-hydroxyacyl-[acyl-carrier-protein] dehydratase (n-C14:1) (3HAD141), EC 4.2.1.61
   (R)-3-hydroxy-cis-myristol-7-eoyl-[acyl-carrier protein] → H2O + trans-3-cis-7-myristoleoyl-[acyl-carrier protein]  (cytosol)
   Genes: SFV_0962 or SFV_0163

71. enoyl-[acyl-carrier-protein] reductase (NADH) (n-C14:1) (EAR141x), EC 1.3.1.9
   H+ + NADH + trans-3-cis-7-myristoleoyl-[acyl-carrier protein] → NAD+ + cis-tetradec-7-enoyl-[acyl-carrier protein] (n-C14:1)  (cytosol)
   Genes: SFV_1302

72. enoyl-[acyl-carrier-protein] reductase (NADPH) (n-C14:1) (EAR141y), EC 1.3.1.10
   H+ + NADPH + trans-3-cis-7-myristoleoyl-[acyl-carrier protein] → NADP+ + cis-tetradec-7-enoyl-[acyl-carrier protein] (n-C14:1)  (cytosol)
   Genes: SFV_1302

73. enoyl-[acyl-carrier-protein] reductase (NADPH) (n-C12:1) (EAR121y), EC 1.3.1.10
   H+ + NADPH + trans-3-cis-5-dodecenoyl-[acyl-carrier protein] → cis-dodec-5-enoyl-[acyl-carrier protein] (n-C12:1) + NADP+  (cytosol)
   Genes: SFV_1302

74. enoyl-[acyl-carrier-protein] reductase (NADPH) (n-C8:0) (EAR80y), EC 2.3.1.86
   H+ + NADPH + trans-Oct-2-enoyl-[acyl-carrier protein] → NADP+ + Octanoyl-ACP (n-C8:0ACP)  (cytosol)
   Genes: SFV_1302

75. enoyl-[acyl-carrier-protein] reductase (NADPH) (n-C6:0) (EAR60y), EC 2.3.1.86
   H+ + NADPH + trans-Hex-2-enoyl-[acyl-carrier protein] → Hexanoyl-ACP (n-C6:0ACP) + NADP+  (cytosol)
   Genes: SFV_1302

76. enoyl-[acyl-carrier-protein] reductase (NADPH) (n-C4:0) (EAR40y), EC 2.3.1.86
   But-2-enoyl-[acyl-carrier protein] + H+ + NADPH → Butyryl-ACP (n-C4:0ACP) + NADP+  (cytosol)
   Genes: SFV_1302

77. D-alanine-D-alanine ligase (reversible) (ALAALAr), EC 6.3.2.4
   2 D-Alanine + ATP ⇌ ADP + D-Alanyl-D-alanine + H+ + Phosphate  (cytosol)
   Genes: SFV_0344 or SFV_0085

78. UDP-N-acetylmuramoyl-L-alanyl-D-glutamyl-meso-2,6-diaminopimeloyl-D-alanyl-D-alanine synthetase (UGMDDS), EC 6.3.2.10
   D-Alanyl-D-alanine + ATP + UDP-N-acetylmuramoyl-L-alanyl-D-gamma-glutamyl-meso-2,6-diaminopimelate → ADP + H+ + Phosphate + UDP-N-acetylmuramoyl-L-alanyl-D-glutamyl-meso-2,6-diaminopimeloyl-D-alanyl-D-alanine  (cytosol)
   Genes: SFV_0079

79. phospho-N-acetylmuramoyl-pentapeptide-transferase (meso-2,6-diaminopimelate) (PAPPT3), EC 2.7.8.13
   Undecaprenyl phosphate + UDP-N-acetylmuramoyl-L-alanyl-D-glutamyl-meso-2,6-diaminopimeloyl-D-alanyl-D-alanine → Undecaprenyl-diphospho-N-acetylmuramoyl-L-alanyl-D-glutamyl-meso-2,6-diaminopimeloyl-D-alanyl-D-alanine + UMP  (cytosol)
   Genes: SFV_0080

80. UDP-N-acetylglucosamine-N-acetylmuramyl-(pentapeptide)pyrophosphoryl-undecaprenol N-acetylglucosamine transferase (UAGPT3), EC 2.4.1.227
   UDP-N-acetyl-D-glucosamine + Undecaprenyl-diphospho-N-acetylmuramoyl-L-alanyl-D-glutamyl-meso-2,6-diaminopimeloyl-D-alanyl-D-alanine → H+ + Undecaprenyl-diphospho-N-acetylmuramoyl-(N-acetylglucosamine)-L-ala-D-glu-meso-2,6-diaminopimeloyl-D-ala-D-ala + UDP  (cytosol)
   Genes: SFV_0083

81. fatty-acid-CoA ligase (decanoate transport via vectoral Co-A coupling) (FACOAL100t2pp)
   ATP [cytosol] + CoA [cytosol] + Decanoate (n-C10:0) [periplasm] + H+ [periplasm] → AMP [cytosol] + Decanoyl-CoA (n-C10:0CoA) [cytosol] + H+ [cytosol] + Diphosphate [cytosol]
   Genes: SFV_1424 or SFV_1523

82. fatty-acid-CoA thioesterase (decanoate) (FACOAE100), EC 3.1.2.2
   Decanoyl-CoA (n-C10:0CoA) + H2O → CoA + Decanoate (n-C10:0) + H+  (cytosol)
   Genes: SFV_0426

83. fatty-acid-CoA ligase (dodecanoate transport via vectoral Co-A coupling) (FACOAL120t2pp)
   ATP [cytosol] + CoA [cytosol] + Dodecanoate (n-C12:0) [periplasm] + H+ [periplasm] → AMP [cytosol] + Dodecanoyl-CoA (n-C12:0CoA) [cytosol] + H+ [cytosol] + Diphosphate [cytosol]
   Genes: SFV_1523 or SFV_1424

84. fatty-acid-CoA thioesterase (dodecanoate) (FACOAE120), EC 3.1.2.2
   Dodecanoyl-CoA (n-C12:0CoA) + H2O → CoA + Dodecanoate (n-C12:0) + H+  (cytosol)
   Genes: SFV_0426

85. fatty-acid-CoA ligase (tetradecanoate transport via vectoral Co-A coupling) (FACOAL140t2pp)
   ATP [cytosol] + CoA [cytosol] + H+ [periplasm] + tetradecanoate (n-C14:0) [periplasm] → AMP [cytosol] + H+ [cytosol] + Diphosphate [cytosol] + Tetradecanoyl-CoA (n-C14:0CoA) [cytosol]
   Genes: SFV_1523 or SFV_1424

86. fatty-acid-CoA thioesterase (tetradecanoate) (FACOAE140), EC 3.1.2.2
   H2O + Tetradecanoyl-CoA (n-C14:0CoA) → CoA + H+ + tetradecanoate (n-C14:0)  (cytosol)
   Genes: SFV_0426

87. fatty-acid-CoA ligase (tetradecenoate transport via vectoral Co-A coupling) (FACOAL141t2pp)
   ATP [cytosol] + CoA [cytosol] + H+ [periplasm] + tetradecenoate (n-C14:1) [periplasm] → AMP [cytosol] + H+ [cytosol] + Diphosphate [cytosol] + Tetradecenoyl-CoA (n-C14:1CoA) [cytosol]
   Genes: SFV_1523 or SFV_1424

88. fatty-acid-CoA thioesterase (tetradecenoate) (FACOAE141)
   H2O + Tetradecenoyl-CoA (n-C14:1CoA) → CoA + H+ + tetradecenoate (n-C14:1)  (cytosol)
   Genes: SFV_0426

89. fatty-acid-CoA ligase (hexadecanoate transport via vectoral Co-A coupling) (FACOAL160t2pp)
   ATP [cytosol] + CoA [cytosol] + H+ [periplasm] + Hexadecanoate (n-C16:0) [periplasm] → AMP [cytosol] + H+ [cytosol] + Palmitoyl-CoA (n-C16:0CoA) [cytosol] + Diphosphate [cytosol]
   Genes: SFV_1523 or SFV_1424

90. fatty-acid-CoA thioesterase (hexadecanoate) (FACOAE160), EC 3.1.2.2, 3.1.2.22
   H2O + Palmitoyl-CoA (n-C16:0CoA) → CoA + H+ + Hexadecanoate (n-C16:0)  (cytosol)
   Genes: SFV_0426

91. fatty-acid-CoA ligase (hexadecenoate transport via vectoral Co-A coupling) (FACOAL161t2pp)
   ATP [cytosol] + CoA [cytosol] + H+ [periplasm] + Hexadecenoate (n-C16:1) [periplasm] → AMP [cytosol] + H+ [cytosol] + Hexadecenoyl-CoA (n-C16:1CoA) [cytosol] + Diphosphate [cytosol]
   Genes: SFV_1424 or SFV_1523

92. fatty-acid-CoA thioesterase (hexadecenoate) (FACOAE161)
   H2O + Hexadecenoyl-CoA (n-C16:1CoA) → CoA + H+ + Hexadecenoate (n-C16:1)  (cytosol)
   Genes: SFV_0426

93. fatty-acid-CoA ligase (octadecanoate transport via vectoral Co-A coupling) (FACOAL180t2pp)
   ATP [cytosol] + CoA [cytosol] + H+ [periplasm] + octadecanoate (n-C18:0) [periplasm] → AMP [cytosol] + H+ [cytosol] + Diphosphate [cytosol] + Stearoyl-CoA (n-C18:0CoA) [cytosol]
   Genes: SFV_1523 or SFV_1424

94. fatty-acid-CoA thioesterase (octadecanoate) (FACOAE180), EC 3.1.2.2
   H2O + Stearoyl-CoA (n-C18:0CoA) → CoA + H+ + octadecanoate (n-C18:0)  (cytosol)
   Genes: SFV_0426

95. fatty-acid-CoA ligase (octadecenoate transport via vectoral Co-A coupling) (FACOAL181t2pp)
   ATP [cytosol] + CoA [cytosol] + H+ [periplasm] + octadecenoate (n-C18:1) [periplasm] → AMP [cytosol] + H+ [cytosol] + Octadecenoyl-CoA (n-C18:1CoA) [cytosol] + Diphosphate [cytosol]
   Genes: SFV_1424 or SFV_1523

96. fatty-acid-CoA thioesterase (octadecenoate) (FACOAE181)
   H2O + Octadecenoyl-CoA (n-C18:1CoA) → CoA + H+ + octadecenoate (n-C18:1)  (cytosol)
   Genes: SFV_0426

97. fatty-acid-CoA ligase (hexanoate transport via vectoral Co-A coupling) (FACOAL60t2pp)
   ATP [cytosol] + CoA [cytosol] + H+ [periplasm] + Hexanoate (n-C6:0) [periplasm] → AMP [cytosol] + H+ [cytosol] + Hexanoyl-CoA (n-C6:0CoA) [cytosol] + Diphosphate [cytosol]
   Genes: SFV_1424 or SFV_1523

98. fatty-acid-CoA thioesterase (hexanoate) (FACOAE60)
   H2O + Hexanoyl-CoA (n-C6:0CoA) → CoA + H+ + Hexanoate (n-C6:0)  (cytosol)
   Genes: SFV_0426

99. fatty-acid-CoA ligase (octanoate transport via vectoral Co-A coupling) (FACOAL80t2pp)
   ATP [cytosol] + CoA [cytosol] + H+ [periplasm] + octanoate (n-C8:0) [periplasm] → AMP [cytosol] + H+ [cytosol] + Octanoyl-CoA (n-C8:0CoA) [cytosol] + Diphosphate [cytosol]
   Genes: SFV_1424 or SFV_1523

100. fatty-acid-CoA thioesterase (octanoate) (FACOAE80)
   H2O + Octanoyl-CoA (n-C8:0CoA) → CoA + H+ + octanoate (n-C8:0)  (cytosol)
   Genes: SFV_0426

101. glucosamine-1-phosphate N-acetyltransferase (G1PACT), EC 2.3.1.157, 2.3.1.4
   Acetyl-CoA + D-Glucosamine 1-phosphate → N-Acetyl-D-glucosamine 1-phosphate + CoA + H+  (cytosol)
   Genes: SFV_3756

102. UDP-N-acetylglucosamine diphosphorylase (UAGDP), EC 2.7.7.23
   N-Acetyl-D-glucosamine 1-phosphate + H+ + UTP → Diphosphate + UDP-N-acetyl-D-glucosamine  (cytosol)
   Genes: SFV_3756

103. UDP-N-acetylglucosamine:undecaprenylphosphate N-acetylglucosamine -1-phosphate transferase (ACGAMT)
   UDP-N-acetyl-D-glucosamine + Undecaprenyl phosphate → UMP + Undecaprenyl diphospho N-acetyl-glucosamine  (cytosol)
   Genes: SFV_3720

104. UDP-N-acetyl-D-mannosaminuronic acid transferase (ACMAMUT), EC 2.4.1.180
   UDP-N-acetyl-D-mannosaminouronate + Undecaprenyl diphospho N-acetyl-glucosamine → H+ + UDP + Undecaprenyl-diphospho-N-acetylglucosamine-N-acetylmannosaminuronate  (cytosol)
   Genes: SFV_3709

105. dTDP-N-4-acetamido-4,6-dideoxy-D-galactose transferase (AADDGT), EC 2.4.1.325
   dTDP-4-acetamido-4,6-dideoxy-D-galactose + Undecaprenyl-diphospho-N-acetylglucosamine-N-acetylmannosaminuronate → dTDP + H+ + Undecaprenyl-diphospho N-acetylglucosamine-N-acetylmannosaminuronate-N-acetamido-4,6-dideoxy-D-galactose  (cytosol)
   Genes: SFV_3711

106. UDP-N-acetylglucosamine 2-epimerase (UAG2E), EC 5.1.3.14
   UDP-N-acetyl-D-glucosamine ⇌ UDP-N-acetyl-D-mannosamine  (cytosol)
   Genes: SFV_3718

107. UDP-N-acetyl-D-mannosamine oxidoreductase (UACMAMO), EC 1.1.1.336
   H2O + 2 NAD+ + UDP-N-acetyl-D-mannosamine → 3 H+ + 2 NADH + UDP-N-acetyl-D-mannosaminouronate  (cytosol)
   Genes: SFV_3717

108. UDP-N-acetylglucosamine 1-carboxyvinyltransferase (UAGCVT), EC 2.5.1.7
   Phosphoenolpyruvate + UDP-N-acetyl-D-glucosamine → Phosphate + UDP-N-acetyl-3-O-(1-carboxyvinyl)-D-glucosamine  (cytosol)
   Genes: SFV_3219

109. UDP-N-acetylenolpyruvoylglucosamine reductase (UAPGR), EC 1.3.1.98
   H+ + NADPH + UDP-N-acetyl-3-O-(1-carboxyvinyl)-D-glucosamine → NADP+ + UDP-N-acetylmuramate  (cytosol)
   Genes: SFV_4045

110. UDP-N-acetylmuramoyl-L-alanine synthetase (UAMAS), EC 6.3.2.8
   L-Alanine + ATP + UDP-N-acetylmuramate → ADP + H+ + Phosphate + UDP-N-acetylmuramoyl-L-alanine  (cytosol)
   Genes: SFV_0084

111. UDP-N-acetylmuramoyl-L-alanyl-D-glutamate synthetase (UAMAGS), EC 6.3.2.9
   ATP + D-Glutamate + UDP-N-acetylmuramoyl-L-alanine → ADP + H+ + Phosphate + UDP-N-acetylmuramoyl-L-alanyl-D-glutamate  (cytosol)
   Genes: SFV_0081

112. UDP-N-acetylmuramoyl-L-alanyl-D-glutamyl-meso-2,6-diaminopimelate synthetase (UAAGDS), EC 6.3.2.13
   meso-2,6-Diaminoheptanedioate + ATP + UDP-N-acetylmuramoyl-L-alanyl-D-glutamate → ADP + H+ + Phosphate + UDP-N-acetylmuramoyl-L-alanyl-D-gamma-glutamyl-meso-2,6-diaminopimelate  (cytosol)
   Genes: SFV_0078

113. glucose-1-phosphate thymidylyltransferase (G1PTT), EC 2.7.7.24
   dTTP + D-Glucose 1-phosphate + H+ → dTDPglucose + Diphosphate  (cytosol)
   Genes: SFV_2096 or SFV_3715

114. dTDPglucose 4,6-dehydratase (TDPGDH), EC 4.2.1.46
   dTDPglucose → dTDP-4-dehydro-6-deoxy-D-glucose + H2O  (cytosol)
   Genes: SFV_3716 or SFV_2098

115. dTDP-4-amino-4,6-dideoxy-D-glucose transaminase (TDPAGTA), EC 2.6.1.59
   dTDP-4-dehydro-6-deoxy-D-glucose + L-Glutamate → 2-Oxoglutarate + dTDP-4-amino-4,6-dideoxy-D-galactose  (cytosol)
   Genes: SFV_3713

116. dTDP-4-amino-4,6-dideoxy-D-glucose acetyltransferase (TDPADGAT), EC 2.3.1.210
   Acetyl-CoA + dTDP-4-amino-4,6-dideoxy-D-galactose → CoA + dTDP-4-acetamido-4,6-dideoxy-D-galactose + H+  (cytosol)
   Genes: SFV_3714

117. dTDP 4 dehydrorhamnose 3 5 epimerase (TDPDRE), EC 5.1.3.13
   dTDP-4-dehydro-6-deoxy-D-glucose → dTDP-4-dehydro-6-deoxy-L-mannose  (cytosol)
   Genes: SFV_2095

118. dTDP-4-dehydrorhamnose reductase (TDPDRR), EC 1.1.1.133
   dTDP-4-dehydro-6-deoxy-L-mannose + H+ + NADPH → dTDP-L-rhamnose + NADP+  (cytosol)
   Genes: SFV_2097

119. UTP-glucose-1-phosphate uridylyltransferase (irreversible) (GALUi), EC 2.7.7.64, 2.7.7.9
   D-Glucose 1-phosphate + H+ + UTP → Diphosphate + UDPglucose  (cytosol)
   Genes: SFV_1249

120. glutamine-fructose-6-phosphate transaminase (GF6PTA), EC 2.6.1.16
   D-Fructose 6-phosphate + L-Glutamine → D-Glucosamine 6-phosphate + L-Glutamate  (cytosol)
   Genes: SFV_3755

121. phosphoglucosamine mutase (PGAMT), EC 5.4.2.10
   D-Glucosamine 1-phosphate ⇌ D-Glucosamine 6-phosphate  (cytosol)
   Genes: SFV_3206

122. glutamate racemase (GLUR), EC 5.1.1.3
   D-Glutamate ⇌ L-Glutamate  (cytosol)
   Genes: SFV_4040

123. myo-inositol 1-phosphatase (MI1PP), EC 3.1.3.25
   H2O + 1D-myo-Inositol 1-phosphate → myo-Inositol + Phosphate  (cytosol)
   Genes: SFV_2581

124. undecaprenyl-diphosphatase (UDCPDP)
   H2O + Undecaprenyl diphosphate → H+ + Phosphate + Undecaprenyl phosphate  (cytosol)
   Genes: SFV_0826 or SFV_1291 or SFV_3097

125. Undecaprenyl phosphate 4-amino-4-deoxy L-arabinose synthase (UPLA4NT)
   Undecaprenyl phosphate + uridine 5''-diphospho-{beta}-4-deoxy-4-amino-L-arabinose → undecaprenyl phosphate-4-amino-4-deoxy-L-arabinose + UDP  (cytosol)
   Genes: SFV_2324

126. undecaprenyl-diphosphatase (periplasm) (UDCPDPpp)
   H2O + Undecaprenyl diphosphate → H+ + Phosphate + Undecaprenyl phosphate  (periplasm)
   Genes: SFV_1291 or SFV_3097 or SFV_0826

127. GDP-4-dehydro-6-deoxy-D-mannose epimerase (GDMANE), EC 5
   GDP-4-dehydro-6-deoxy-D-mannose → GDP-4-oxo-L-fucose  (cytosol)
   Genes: SFV_2109

128. GDP-4-oxo-L-fucose reductase (GOFUCR), EC 1.1.1.271
   GDP-4-oxo-L-fucose + H+ + NADPH → GDP-L-fucose + NADP+  (cytosol)
   Genes: SFV_2109

129. GDP-mannose mannosyl hydrolase (GDPMNH)
   GDP-D-mannose + H2O → GDP + H+ + D-Mannose  (cytosol)
   Genes: SFV_2108

130. GDP-mannose phyrophosphatase (GDPMNP), EC 3.6.1.-, 3.6.1.21
   GDP-D-mannose + H2O → GMP + 2 H+ + D-Mannose 1-phosphate  (cytosol)
   Genes: SFV_2511

131. mannose-1-phosphate guanylyltransferase (GDP) (MAN1PT2), EC 2.7.7.22
   GDP + H+ + D-Mannose 1-phosphate → GDP-D-mannose + Phosphate  (cytosol)
   Genes: SFV_2106

132. GDP-D-mannose dehydratase (GMAND), EC 4.2.1.47
   GDP-D-mannose → GDP-4-dehydro-6-deoxy-D-mannose + H2O  (cytosol)
   Genes: SFV_2110